One subsystem of 525283.9 (emmamglass/Bacterial_Pathogens_GENRE_Database), a genome-scale metabolic model of Fusobacterium nucleatum subsp. nucleatum ATCC 23726: 8 reactions and 13 genes.
The model file names no subsystems; reactions are grouped by the subsystem or pathway that their identifiers have in BiGG, VMH, KEGG or MetaCyc, so a group may be only a fragment of its pathway.
The model names genes by KEGG entries, such as fnu:FN1857. These are probably homologs, not this organism's own genes.

- Acetate + Acetoacetyl-CoA ⇌ Acetyl-CoA + Acetoacetate in the cytosol. Acetoacetyl-CoA:acetate CoA-transferase (EC 2.8.3.-, 2.8.3.8), encoded by fnu:FN1857 or arf:AR1Y2_0564 or fmo:C4N19_04930 or fnu:FN1856.
- Lactoyl-CoA ⇌ Acrylyl-CoA + H2O in the cytosol. Lactoyl-CoA hydro-lyase (EC 4.2.1.54), encoded by cbn:CbC4_1682 or dmi:Desmer_1800.
- 1,2-Propanediol + NAD ⇌ L-Lactaldehyde + NADH + H+ in the cytosol. Propane-1,2-diol:NAD+ oxidoreductase (EC 1.1.1.77), encoded by fpd:CTM68_03905.
- Propionate + ATP ⇌ Propionyl phosphate + ADP in the cytosol. ATP:propanoate phosphotransferase (EC 2.7.2.1, 2.7.2.15), encoded by fnu:FN1171.
- Phosphate + Propionyl-CoA ⇌ CoA + Propionyl phosphate in the cytosol. PTAALT-RXN (EC 2.3.1.-, 2.3.1.222, 2.3.1.8), encoded by fnu:FN1172 or rtg:NCTC13098_06494.
- Propanal + NADH + H+ ⇌ Optal + NAD in the cytosol. Propane-1,3-diol:NAD+ 1-oxidoreductase (EC 1.1.1.1, 1.1.1.202), encoded by fpei:C4N17_07375.
- 2-Hydroxybutyrate + NAD ⇌ NADH + H+ + 2-Oxobutyrate in the cytosol. 2-Hydroxybutyrate:NAD+ oxidoreductase (EC 1.1.1.27), encoded by fus:HMPREF0409_00421.
- 2-Oxobutyrate + CoA ⇌ Propionyl-CoA + Formate in the cytosol. 2-Oxobutanoate formate lyase (EC 2.3.1.-, 2.3.1.54), encoded by fnu:FN0262.

Subsystem: Propanoate metabolism